Lactococcus_lactis_subsp._lactis_Il1403_SEED_model (yw595/SEED): Pyruvate metabolism
Organism: Lactococcus lactis subsp. lactis Il1403
3 reactions and 2 genes.
The model file names no subsystems; reactions are grouped by the subsystem or pathway that their identifiers have in BiGG, VMH, KEGG or MetaCyc, so a group may be only a fragment of its pathway.

- NAD + L-Malate => NADH + CO2 + Pyruvate in the cytosol. (S)-Malate:NADP+ oxidoreductase(oxaloacetate-decarboxylating) (EC 1.1.1.39), encoded by peg.1220.
- Acetyl-CoA + Formate <=> CoA + Pyruvate in the cytosol. Acetyl-CoA:formate C-acetyltransferase (EC 2.3.1.54), encoded by peg.682.
- Oxaloacetate + H+ => CO2 + Pyruvate in the cytosol. Oxaloacetate carboxy-lyase (EC 4.1.1.3), encoded by unknown gene.